A KEGG organism pathway
Organism: Burkholderia thailandensis 2003015869 (Prokaryotes > Bacteria > Betaproteobacteria > Burkholderia)
Genes are placed on KEGG's reference pathway by orthology. The organism may not use every step.

## Reaction sequence 1
Step 1: Pyruvate + Thiamin diphosphate => 2-(alpha-Hydroxyethyl)thiamine diphosphate. Pyruvate + Thiamin diphosphate <=> 2-(alpha-Hydroxyethyl)thiamine diphosphate + CO2 (R00014, EC 1.2.4.1). Catalysed by pyruvate dehydrogenase E1 component subunit alpha: DR62_3464; pyruvate dehydrogenase E1 component subunit beta: DR62_3465; pyruvate dehydrogenase E1 component: aceE (DR62_3345), DR62_5625.
Step 2: 2-(alpha-Hydroxyethyl)thiamine diphosphate + Enzyme N6-(lipoyl)lysine <=> [Dihydrolipoyllysine-residue acetyltransferase] S-acetyldihydrolipoyllysine + Thiamin diphosphate (R03270, EC 1.2.4.1). Catalysed by pyruvate dehydrogenase E1 component subunit alpha: DR62_3464; pyruvate dehydrogenase E1 component subunit beta: DR62_3465; pyruvate dehydrogenase E1 component: aceE, DR62_5625.
Step 3: [Dihydrolipoyllysine-residue acetyltransferase] S-acetyldihydrolipoyllysine => Acetyl-CoA + Enzyme N6-(dihydrolipoyl)lysine. Acetyl-CoA + Enzyme N6-(dihydrolipoyl)lysine <=> CoA + [Dihydrolipoyllysine-residue acetyltransferase] S-acetyldihydrolipoyllysine (R02569, EC 2.3.1.12). Catalysed by pyruvate dehydrogenase E2 component (dihydrolipoyllysine-residue acetyltransferase): DR62_3344, DR62_3466.
  Alternative to steps 1-3: Pyruvate => Acetyl-CoA. Pyruvate + CoA + NAD+ <=> Acetyl-CoA + CO2 + NADH + H+ (R00209, EC 1.2.1.104). Catalysed by pyruvate dehydrogenase E1 component subunit alpha: DR62_3464; pyruvate dehydrogenase E1 component subunit beta: DR62_3465; pyruvate dehydrogenase E1 component: aceE, DR62_5625; dihydrolipoyl dehydrogenase: DR62_2686, DR62_3343, DR62_4818; pyruvate dehydrogenase E2 component (dihydrolipoyllysine-residue acetyltransferase): DR62_3344, DR62_3466.
Step 4: Enzyme N6-(dihydrolipoyl)lysine <=> Enzyme N6-(lipoyl)lysine. Enzyme N6-(dihydrolipoyl)lysine + NAD+ <=> Enzyme N6-(lipoyl)lysine + NADH + H+ (R07618, EC 1.8.1.4). Catalysed by dihydrolipoyl dehydrogenase: DR62_2686, DR62_3343, DR62_4818.

## Reaction sequence 2
Step 1: Octanoyl-[acp] => [Lipoyl-carrier protein E2]-N6-octanoyl-L-lysine. Octanoyl-[acp] + Lipoyl-carrier protein E2 <=> [Lipoyl-carrier protein E2]-N6-octanoyl-L-lysine + Acyl-carrier protein (R12427, EC 2.3.1.181). Catalysed by lipoyl(octanoyl) transferase: DR62_1579.
Step 2: [Lipoyl-carrier protein E2]-N6-octanoyl-L-lysine => Enzyme N6-(dihydrolipoyl)lysine. [Lipoyl-carrier protein E2]-N6-octanoyl-L-lysine + [Fe-S] cluster scaffold protein carrying a [4Fe-4S]2+ cluster + 2 S-Adenosyl-L-methionine + 2 Reduced [2Fe-2S] ferredoxin + 8 H+ <=> Enzyme N6-(dihydrolipoyl)lysine + [Fe-S] cluster scaffold protein + 2 Hydrogen sulfide + 4 Fe2+ + 2 L-Methionine + 2 5'-Deoxyadenosine + 2 Oxidized [2Fe-2S] ferredoxin (R12423, EC 2.8.1.8). Catalysed by lipoyl synthase: DR62_1580.
Step 3: From the substrate of step 1: Octanoyl-[acp] => [Glycine cleavage system H]-N6-octanoyl-L-lysine. Octanoyl-[acp] + Glycine cleavage system H <=> [Glycine cleavage system H]-N6-octanoyl-L-lysine + Acyl-carrier protein (R12428, EC 2.3.1.181). Catalysed by lipoyl(octanoyl) transferase: DR62_1579.
Step 4: [Glycine cleavage system H]-N6-octanoyl-L-lysine => Dihydrolipoylprotein. [Glycine cleavage system H]-N6-octanoyl-L-lysine + [Fe-S] cluster scaffold protein carrying a [4Fe-4S]2+ cluster + 2 S-Adenosyl-L-methionine + 2 Reduced [2Fe-2S] ferredoxin + 8 H+ <=> Dihydrolipoylprotein + [Fe-S] cluster scaffold protein + 2 Hydrogen sulfide + 4 Fe2+ + 2 L-Methionine + 2 5'-Deoxyadenosine + 2 Oxidized [2Fe-2S] ferredoxin (R12424, EC 2.8.1.8). Catalysed by lipoyl synthase: DR62_1580.

## Reaction sequence 3
Step 1: Glycine + Lipoylprotein <=> [Protein]-S8-aminomethyldihydrolipoyllysine + CO2 (R03425, EC 1.4.4.2). Catalysed by glycine cleavage system P protein (glycine dehydrogenase): DR62_1118.
Step 2: [Protein]-S8-aminomethyldihydrolipoyllysine + Tetrahydrofolate <=> Dihydrolipoylprotein + 5,10-Methylenetetrahydrofolate + Ammonia (R04125, EC 2.1.2.10). Catalysed by glycine cleavage system T protein (aminomethyltransferase): DR62_1116.
Step 3: Dihydrolipoylprotein <=> Lipoylprotein. Dihydrolipoylprotein + NAD+ <=> Lipoylprotein + NADH + H+ (R03815, EC 1.8.1.4). Catalysed by dihydrolipoyl dehydrogenase: DR62_2686, DR62_3343, DR62_4818.
Step 4: From the substrate of step 2: Glycine + Tetrahydrofolate => Ammonia + 5,10-Methylenetetrahydrofolate. Glycine + Tetrahydrofolate + NAD+ <=> 5,10-Methylenetetrahydrofolate + Ammonia + CO2 + NADH + H+ (R01221, EC 1.4.1.27). Catalysed by glycine cleavage system P protein (glycine dehydrogenase): DR62_1118; dihydrolipoyl dehydrogenase: DR62_2686, DR62_3343, DR62_4818; glycine cleavage system T protein (aminomethyltransferase): DR62_1116; glycine cleavage system H protein: DR62_1117.

## Further reactions
  Links Enzyme N6-(dihydrolipoyl)lysine + 2-Methylpropanoyl-CoA and [Dihydrolipoyllysine-residue (2-methylpropanoyl)transferase] S-(2-methylpropanoyl)dihydrolipoyllysine. 2-Methylpropanoyl-CoA + Enzyme N6-(dihydrolipoyl)lysine <=> CoA + [Dihydrolipoyllysine-residue (2-methylpropanoyl)transferase] S-(2-methylpropanoyl)dihydrolipoyllysine (R02662, EC 2.3.1.168). Catalysed by 2-oxoisovalerate dehydrogenase E2 component (dihydrolipoyl transacylase): DR62_4819, DR62_5160.
  Links Enzyme N6-(dihydrolipoyl)lysine + (S)-2-Methylbutanoyl-CoA and [Dihydrolipoyllysine-residue (2-methylpropanoyl)transferase] S-(2-methylbutanoyl)dihydrolipoyllysine. (S)-2-Methylbutanoyl-CoA + Enzyme N6-(dihydrolipoyl)lysine <=> CoA + [Dihydrolipoyllysine-residue (2-methylpropanoyl)transferase] S-(2-methylbutanoyl)dihydrolipoyllysine (R03174, EC 2.3.1.168). Catalysed by 2-oxoisovalerate dehydrogenase E2 component (dihydrolipoyl transacylase): DR62_4819, DR62_5160.
  Links Enzyme N6-(dihydrolipoyl)lysine + 3-Methylbutanoyl-CoA and [Dihydrolipoyllysine-residue (2-methylpropanoyl)transferase] S-(3-methylbutanoyl)dihydrolipoyllysine. 3-Methylbutanoyl-CoA + Enzyme N6-(dihydrolipoyl)lysine <=> CoA + [Dihydrolipoyllysine-residue (2-methylpropanoyl)transferase] S-(3-methylbutanoyl)dihydrolipoyllysine (R04097, EC 2.3.1.168). Catalysed by 2-oxoisovalerate dehydrogenase E2 component (dihydrolipoyl transacylase): DR62_4819, DR62_5160.
  2-Oxoglutarate + Thiamin diphosphate => 3-Carboxy-1-hydroxypropyl-ThPP. 2-Oxoglutarate + Thiamin diphosphate <=> 3-Carboxy-1-hydroxypropyl-ThPP + CO2 (R00621, EC 1.2.4.2). Catalysed by 2-oxoglutarate dehydrogenase E1 component: sucA (DR62_2684).
  3-Carboxy-1-hydroxypropyl-ThPP + Enzyme N6-(lipoyl)lysine <=> [Dihydrolipoyllysine-residue succinyltransferase] S-succinyldihydrolipoyllysine + Thiamin diphosphate (R03316, EC 1.2.4.2). Catalysed by 2-oxoglutarate dehydrogenase E1 component: sucA.
  Links Thiamin diphosphate + 3-Methyl-2-oxobutanoic acid and 2-Methyl-1-hydroxypropyl-ThPP. 3-Methyl-2-oxobutanoic acid + Thiamin diphosphate <=> 2-Methyl-1-hydroxypropyl-ThPP + CO2 (R07599, EC 1.2.4.4). Catalysed by 2-oxoisovalerate dehydrogenase E1 component subunit alpha: DR62_4821, DR62_5157; 2-oxoisovalerate dehydrogenase E1 component subunit beta: DR62_4820, DR62_5158.
  Links 2-Methyl-1-hydroxypropyl-ThPP + Enzyme N6-(lipoyl)lysine and Thiamin diphosphate + [Dihydrolipoyllysine-residue (2-methylpropanoyl)transferase] S-(2-methylpropanoyl)dihydrolipoyllysine. 2-Methyl-1-hydroxypropyl-ThPP + Enzyme N6-(lipoyl)lysine <=> [Dihydrolipoyllysine-residue (2-methylpropanoyl)transferase] S-(2-methylpropanoyl)dihydrolipoyllysine + Thiamin diphosphate (R07600, EC 1.2.4.4). Catalysed by 2-oxoisovalerate dehydrogenase E1 component subunit alpha: DR62_4821, DR62_5157; 2-oxoisovalerate dehydrogenase E1 component subunit beta: DR62_4820, DR62_5158.
  Links Thiamin diphosphate + 4-Methyl-2-oxopentanoate and 3-Methyl-1-hydroxybutyl-ThPP. 4-Methyl-2-oxopentanoate + Thiamin diphosphate <=> 3-Methyl-1-hydroxybutyl-ThPP + CO2 (R07601, EC 1.2.4.4). Catalysed by 2-oxoisovalerate dehydrogenase E1 component subunit alpha: DR62_4821, DR62_5157; 2-oxoisovalerate dehydrogenase E1 component subunit beta: DR62_4820, DR62_5158.
  Links 3-Methyl-1-hydroxybutyl-ThPP + Enzyme N6-(lipoyl)lysine and Thiamin diphosphate + [Dihydrolipoyllysine-residue (2-methylpropanoyl)transferase] S-(3-methylbutanoyl)dihydrolipoyllysine. 3-Methyl-1-hydroxybutyl-ThPP + Enzyme N6-(lipoyl)lysine <=> [Dihydrolipoyllysine-residue (2-methylpropanoyl)transferase] S-(3-methylbutanoyl)dihydrolipoyllysine + Thiamin diphosphate (R07602, EC 1.2.4.4). Catalysed by 2-oxoisovalerate dehydrogenase E1 component subunit alpha: DR62_4821, DR62_5157; 2-oxoisovalerate dehydrogenase E1 component subunit beta: DR62_4820, DR62_5158.
  Links Thiamin diphosphate + (S)-3-Methyl-2-oxopentanoic acid and 2-Methyl-1-hydroxybutyl-ThPP. (S)-3-Methyl-2-oxopentanoic acid + Thiamin diphosphate <=> 2-Methyl-1-hydroxybutyl-ThPP + CO2 (R07603, EC 1.2.4.4). Catalysed by 2-oxoisovalerate dehydrogenase E1 component subunit alpha: DR62_4821, DR62_5157; 2-oxoisovalerate dehydrogenase E1 component subunit beta: DR62_4820, DR62_5158.
  Links 2-Methyl-1-hydroxybutyl-ThPP + Enzyme N6-(lipoyl)lysine and Thiamin diphosphate + [Dihydrolipoyllysine-residue (2-methylpropanoyl)transferase] S-(2-methylbutanoyl)dihydrolipoyllysine. 2-Methyl-1-hydroxybutyl-ThPP + Enzyme N6-(lipoyl)lysine <=> [Dihydrolipoyllysine-residue (2-methylpropanoyl)transferase] S-(2-methylbutanoyl)dihydrolipoyllysine + Thiamin diphosphate (R07604, EC 1.2.4.4). Catalysed by 2-oxoisovalerate dehydrogenase E1 component subunit alpha: DR62_4821, DR62_5157; 2-oxoisovalerate dehydrogenase E1 component subunit beta: DR62_4820, DR62_5158.
  [Dihydrolipoyllysine-residue succinyltransferase] S-glutaryldihydrolipoyllysine => Enzyme N6-(dihydrolipoyl)lysine + Glutaryl-CoA. Glutaryl-CoA + Enzyme N6-(dihydrolipoyl)lysine <=> CoA + [Dihydrolipoyllysine-residue succinyltransferase] S-glutaryldihydrolipoyllysine (R02571, EC 2.3.1.61). Catalysed by 2-oxoglutarate dehydrogenase E2 component (dihydrolipoamide succinyltransferase): DR62_2685.
  [Dihydrolipoyllysine-residue succinyltransferase] S-succinyldihydrolipoyllysine => Succinyl-CoA + Enzyme N6-(dihydrolipoyl)lysine. Succinyl-CoA + Enzyme N6-(dihydrolipoyl)lysine <=> CoA + [Dihydrolipoyllysine-residue succinyltransferase] S-succinyldihydrolipoyllysine (R02570, EC 2.3.1.61). Catalysed by 2-oxoglutarate dehydrogenase E2 component (dihydrolipoamide succinyltransferase): DR62_2685.

Name of this pathway: Lipoic acid metabolism - Burkholderia thailandensis 2003015869
KEGG pathway btha00785
Class: Metabolism > Metabolism of cofactors and vitamins

## Modules complete in this genome
  Glycine cleavage system (M00621)
  Pyruvate oxidation, pyruvate => acetyl-CoA (M00307)
  Lipoic acid biosynthesis, plants and bacteria, octanoyl-ACP => dihydrolipoyl-E2/H (M00881)
